Reactions with no subsystem in Pseudomonas aeruginosa (part 1 of 3)
Subsystem of Pseudomonas_aeruginosa_W25637_SEED_model (liaochen1988/Source_code_for_Pseudomonas_Metabolomics_Paper), a genome-scale metabolic model of Pseudomonas aeruginosa. It holds 425 reactions and 321 genes.

reaction | equation | compartment | EC | gene rule | PMID
rxn00390_c0: N-Acyl-L-aspartate amidohydrolase | H2O + N-Acyl-L-aspartate <-> L-Aspartate + Carboxylic acid | cytosol_0 | 3.5.1.15 | fig|287.6634.peg.6179 | -
rxn12637_c0: aminopeptidase | H2O + gly-asp-L <-> Glycine + L-Aspartate | cytosol_0 | 3.4.13.18 | (fig|287.6634.peg.1455 or fig|287.6634.peg.2502 or fig|287.6634.peg.1781) or fig|287.6634.peg.1271 or fig|287.6634.peg.2092 | -
rxn12846_c0: Gly-Phe aminopeptidase | H2O + Gly-Phe <-> Glycine + L-Phenylalanine | cytosol_0 | 3.4.11.2 | (fig|287.6634.peg.1455 or fig|287.6634.peg.1781 or fig|287.6634.peg.2502) or fig|287.6634.peg.1271 or fig|287.6634.peg.2092 | -
rxn12641_c0: aminopeptidase | H2O + L-alanylglycine <-> Glycine + L-Alanine | cytosol_0 | 3.4.13.18 | (fig|287.6634.peg.1455 or fig|287.6634.peg.1781 or fig|287.6634.peg.2502) or fig|287.6634.peg.1271 or fig|287.6634.peg.2092 | -
rxn12847_c0: Gly-Try aminopeptidase | H2O + Gly-Tyr <-> Glycine + L-Tyrosine | cytosol_0 | 3.4.11.2 | (fig|287.6634.peg.2502 or fig|287.6634.peg.1781 or fig|287.6634.peg.1455) or fig|287.6634.peg.1271 or fig|287.6634.peg.2092 | -
rxn12646_c0: aminopeptidase | H2O + Gly-Gln <-> Glycine + L-Glutamine | cytosol_0 | 3.4.13.18 | (fig|287.6634.peg.2502 or fig|287.6634.peg.1781 or fig|287.6634.peg.1455) or fig|287.6634.peg.1271 or fig|287.6634.peg.2092 | -
rxn12844_c0: Gly-Cys aminopeptidase | H2O + Gly-Cys <-> Glycine + L-Cysteine | cytosol_0 | 3.4.11.2 | (fig|287.6634.peg.1781 or fig|287.6634.peg.2502 or fig|287.6634.peg.1455) or fig|287.6634.peg.1271 or fig|287.6634.peg.2092 | -
rxn12634_c0: methionyl aminopeptidase | H2O + gly-glu-L <-> L-Glutamate + Glycine | cytosol_0 | - | (fig|287.6634.peg.1455 or fig|287.6634.peg.2502 or fig|287.6634.peg.1781) or fig|287.6634.peg.1271 or fig|287.6634.peg.2092 | -
rxn01210_c0: 10-Formyltetrahydrofolate:L-glutamate ligase (ADP-forming) | ATP + L-Glutamate + 10-Formyltetrahydrofolate -> ADP + Phosphate + H+ + 10-Formyl-THF-L-glutamate | cytosol_0 | 6.3.2.12, 6.3.2.17 | fig|287.6634.peg.2064 and fig|287.6634.peg.2064 | -
rxn12640_c0: methionyl aminopeptidase | H2O + ala-L-glu-L <-> L-Glutamate + L-Alanine | cytosol_0 | - | (fig|287.6634.peg.1455 or fig|287.6634.peg.1781 or fig|287.6634.peg.2502) or fig|287.6634.peg.1271 or fig|287.6634.peg.2092 | -
rxn02339_c0: 4-Hydroxy-L-glutamate:2-oxoglutarate aminotransferase | 2-Oxoglutarate + 4-Hydroxy-L-glutamate <-> L-Glutamate + 4-Hydroxy-2-oxoglutarate | cytosol_0 | 2.6.1.23 | fig|287.6634.peg.295 or fig|287.6634.peg.829 or fig|287.6634.peg.6239 or fig|287.6634.peg.4741 or fig|287.6634.peg.3452 or fig|287.6634.peg.6864 | -
rxn02792_c0: gamma glutamyltranspeptidase family protein | L-Glutamate + H+ + L-3-Cyanoalanine -> H2O + CO2 + gamma-Glutamyl-3-aminopropiononitrile | cytosol_0 | 2.3.2.2 | fig|287.6634.peg.188 or fig|287.6634.peg.4082 or fig|287.6634.peg.395 | -
rxn00181_c0: ATP:L-glutamate 1-phosphotransferase | ATP + L-Glutamate + H+ <-> ADP + L-Glutamyl 1-phosphate | cytosol_0 | 2.7.2.13 | fig|287.6634.peg.598 | -
biomass0: GramNegativeBiomass auto biomass | DNA replication + 0.375389 L-Leucine + 0.0250106 core oligosaccharide lipid A + 0.246697 L-Arginine + 0.427934 L-Alanine + 0.00309647 Tetrahydrofolate + 0.010648 Stearoylcardiolipin (B. subtilis) + 0.00309647 K+ + 0.00309647 Cl- + 0.00309647 Zn2+ + 0.200831 L-Aspartate + 0.00309647 CoA + 0.0761465 L-Cysteine + 0.00309647 Putrescine + 0.010648 Dianteisoheptadecanoylphosphatidylglycerol + 0.010648 Diisoheptadecanoylphosphatidylglycerol + 0.219088 L-Glutamine + 0.010648 Isoheptadecanoylcardiolipin (B. subtilis) + 0.00309647 10-Formyltetrahydrofolate + 0.00309647 Mn2+ + 0.00309647 NADP + 0.010648 phosphatidylethanolamine dioctadecanoyl + 0.200831 L-Asparagine + 0.00309647 Pyridoxal phosphate + 0.010648 Diisoheptadecanoylphosphatidylethanolamine + 0.00309647 Riboflavin + 0.00309647 Fe2+ + 0.0908319 UTP + 0.00309647 Cu2+ + 0.00309647 Ca2+ + 0.00309647 fe3 + 0.0210637 dGTP + 0.211073 L-Threonine + 0.00309647 NAD + 0.00309647 Siroheme + 0.0472019 L-Tryptophan + 0.219088 L-Glutamate + 0.0841036 CTP + 0.120677 L-Tyrosine + 0.50987 Glycine + 0.00309647 Spermidine + 0.0109724 TTP + 0.00309647 Sulfate + 0.184355 L-Proline + 0.00309647 Co2+ + 0.127801 L-Methionine + 0.00309647 FAD + 0.0250106 Peptidoglycan polymer (n subunits) + 0.285438 L-Lysine + RNA transcription + 0.00309647 5-Methyltetrahydrofolate + Protein biosynthesis + 0.00309647 Calomide + 35.5403 H2O + 0.010648 Phosphatidylglycerol dioctadecanoyl + 0.00309647 2-Demethylmenaquinone 8 + 0.00309647 Mg + 0.241799 L-Isoleucine + 40.1102 ATP + 0.00309647 Ubiquinone-8 + 0.00309647 S-Adenosyl-L-methionine + 0.154519 L-Phenylalanine + 0.352233 L-Valine + 0.135407 GTP + 0.010648 Anteisoheptadecanoylcardiolipin (B. subtilis) + 0.0210637 dCTP + 0.00309647 GSH + 0.010648 Dianteisoheptadecanoylphosphatidylethanolamine + 0.00309647 ACP + 0.00309647 Menaquinone 8 + 0.0792636 L-Histidine + 0.179456 L-Serine + 0.0109724 dATP + 0.00309647 TPP + 0.00309647 Heme + 0.0250106 Bactoprenyl diphosphate -> 0.00309647 apo-ACP + Biomass + 0.0250106 Peptidoglycan polymer (n-1 subunits) + 40 ADP + 0.00309647 Cobinamide + 0.00309647 Dimethylbenzimidazole + 39.9969 Phosphate + 0.48459 PPi + 40 H+ | cytosol_0 | - | - | -
rxn10199_c0: Peptidoglycan subunit synthesis | Undecaprenyl-diphospho-N-acetylmuramoyl--N-acetylglucosamine-L-ala-D-glu-meso-2-6-diaminopimeloyl-D-ala-D-ala + Peptidoglycan polymer (n-1 subunits) <-> Bactoprenyl diphosphate + Peptidoglycan polymer (n subunits) | cytosol_0 | - | fig|287.6634.peg.6364 or fig|287.6634.peg.5951 | -
rxn12644_c0: methionyl aminopeptidase | H2O + ala-L-Thr-L <-> L-Alanine + L-Threonine | cytosol_0 | - | (fig|287.6634.peg.1455 or fig|287.6634.peg.2502 or fig|287.6634.peg.1781) or fig|287.6634.peg.1271 or fig|287.6634.peg.2092 | -
rxn12639_c0: aminopeptidase | H2O + Ala-Gln <-> L-Alanine + L-Glutamine | cytosol_0 | 3.4.13.18 | (fig|287.6634.peg.1781 or fig|287.6634.peg.2502 or fig|287.6634.peg.1455) or fig|287.6634.peg.1271 or fig|287.6634.peg.2092 | -
rxn12633_c0: aminopeptidase | H2O + ala-L-asp-L <-> L-Alanine + L-Aspartate | cytosol_0 | 3.4.13.18 | (fig|287.6634.peg.1455 or fig|287.6634.peg.1781 or fig|287.6634.peg.2502) or fig|287.6634.peg.1271 or fig|287.6634.peg.2092 | -
rxn12642_c0: aminopeptidase | H2O + Ala-His <-> L-Alanine + L-Histidine | cytosol_0 | 3.4.13.18 | (fig|287.6634.peg.1781 or fig|287.6634.peg.2502 or fig|287.6634.peg.1455) or fig|287.6634.peg.1271 or fig|287.6634.peg.2092 | -
rxn12636_c0: methionyl aminopeptidase | H2O + H+ + met-L-ala-L <-> L-Alanine + L-Methionine | cytosol_0 | - | (fig|287.6634.peg.1455 or fig|287.6634.peg.2502 or fig|287.6634.peg.1781) or fig|287.6634.peg.1271 or fig|287.6634.peg.2092 | -
rxn12635_c0: aminopeptidase | H2O + Gly-Met <-> Glycine + L-Methionine | cytosol_0 | 3.4.13.18 | (fig|287.6634.peg.2502 or fig|287.6634.peg.1781 or fig|287.6634.peg.1455) or fig|287.6634.peg.1271 or fig|287.6634.peg.2092 | -
rxn12845_c0: Gly-Leu aminopeptidase | H2O + Gly-Leu <-> Glycine + L-Leucine | cytosol_0 | 3.4.11.2 | (fig|287.6634.peg.1455 or fig|287.6634.peg.1781 or fig|287.6634.peg.2502) or fig|287.6634.peg.1271 or fig|287.6634.peg.2092 | -
rxn03094_c0: Glycodeoxycholate amidohydrolase | H2O + Glycodeoxycholate <-> Glycine + Deoxycholate | cytosol_0 | 3.5.1.24 | fig|287.6634.peg.3357 or fig|287.6634.peg.6977 or fig|287.6634.peg.6209 or fig|287.6634.peg.6923 | -
rxn12645_c0: methionyl aminopeptidase | H2O + gly-asn-L <-> Glycine + L-Asparagine | cytosol_0 | - | (fig|287.6634.peg.1455 or fig|287.6634.peg.2502 or fig|287.6634.peg.1781) or fig|287.6634.peg.1271 or fig|287.6634.peg.2092 | -
rxn03095_c0: Taurodeoxycholate amidohydrolase | H2O + Taurodeoxycholate <-> Taurine + Deoxycholate | cytosol_0 | 3.5.1.24 | fig|287.6634.peg.3357 or fig|287.6634.peg.6209 or fig|287.6634.peg.6977 or fig|287.6634.peg.6923 | -
rxn01854_c0: N(alpha)-Benzyloxycarbonyl-L-leucine urethanehydrolase | H2O + H+ + N(alpha)-Benzyloxycarbonyl-L-leucine <-> CO2 + L-Leucine + Phenylcarbinol | cytosol_0 | 3.5.1.64 | fig|287.6634.peg.6413 | -
rxn00859_c0: L-Histidinol:NAD+ oxidoreductase | H2O + 2 NAD + L-Histidinol <-> 2 NADH + 3 H+ + L-Histidine | cytosol_0 | 1.1.1.23 | fig|287.6634.peg.2942 | -
rxn11585_c0: L-Glutamine:D-glutamyl-peptide 5-glutamyltransferase | L-Glutamine + D-Glutamyl-peptide <-> NH3 + 5-L-Glutamyl-D-glutamyl-peptide | cytosol_0 | 2.3.2.1 | fig|287.6634.peg.2359 | -
rxn09310_c0: thiazole phosphate synthesis | ATP + L-Tyrosine + L-Cysteine + 1-deoxy-D-xylulose5-phosphate -> H2O + CO2 + PPi + AMP + L-Alanine + 2 H+ + 4-Methyl-5--2-phosphoethyl-thiazole + 4-Hydroxy-benzylalcohol | cytosol_0 | - | unknown gene and fig|287.6634.peg.415 and unknown genes and (fig|287.6634.peg.4702 or fig|287.6634.peg.2270) | -
rxn04989_c0: L phenylalanine tetrahydrobiopterin oxygen oxidoreductase4 hydroxylating | O2 + L-Phenylalanine + Tetrahydrobiopterin -> L-Tyrosine + 4a-Hydroxytetrahydrobiopterin | cytosol_0 | 1.14.16.1 | fig|287.6634.peg.3454 | -
rxn03236_c0: 4a-hydroxytetrahydrobiopterin hydro-lyase | 4a-Hydroxytetrahydrobiopterin <-> H2O + Dihydrobiopterin | cytosol_0 | 4.2.1.96 | fig|287.6634.peg.3453 | -
rxn05824_c0: Acyl-CoA hydrolase | H2O + Acyl-CoA <-> CoA + Carboxylic acid + 2 H+ | cytosol_0 | 3.1.2.18, 3.1.2.19, 3.1.2.20 | fig|287.6634.peg.6958 or fig|287.6634.peg.2620 or fig|287.6634.peg.1365 | -
rxn07056_c0: rxn07056 | H2O + Amide <-> NH3 + Carboxylic acid | cytosol_0 | 3.5.1.1, 3.5.1.12, 3.5.1.19 | fig|287.6634.peg.1516 or fig|287.6634.peg.322 | -
rxn03505_c0: Methylenediurea aminohydrolase | 2 H2O + 2 H+ + Methylenediurea <-> CO2 + 2 NH3 + N-(Hydroxymethyl)urea | cytosol_0 | 3.5.3.21 | fig|287.6634.peg.4028 | -
rxn03508_c0: N-(Aminomethyl)urea aminohydrolase | H2O + N-(Aminomethyl)urea <-> NH3 + N-(Hydroxymethyl)urea | cytosol_0 | 3.5.3.21 | fig|287.6634.peg.4028 | -
rxn05250_c0: FACOAL160(ISO) | ATP + CoA + fa6 -> PPi + AMP + fa6coa | cytosol_0 | 6.2.1.3 | fig|287.6634.peg.1240 or fig|287.6634.peg.1811 or fig|287.6634.peg.4224 or fig|287.6634.peg.1810 | -
rxn10219_c0: isohexadecanoyl-1-acylglycerol-3-phosphate O-acyltransferase | fa6coa + 1-isohexadecanoyl-sn-glycerol 3-phosphate -> CoA + H+ + 1,2-diisohexadecanoyl-sn-glycerol 3-phosphate | cytosol_0 | 2.3.1.51 | fig|287.6634.peg.392 | -
rxn10225_c0: isohexadecanoyl-phosphatidate cytidylyltransferase | CTP + 1,2-diisohexadecanoyl-sn-glycerol 3-phosphate <-> PPi + H+ + CDP-1,2-diisohexadecanoylglycerol | cytosol_0 | 2.7.7.41 | fig|287.6634.peg.5267 or fig|287.6634.peg.1461 | -
rxn10231_c0: isohexadecanoyl-CDPdiacylglycerol-serine O-phosphatidyltransferase | L-Serine + CDP-1,2-diisohexadecanoylglycerol -> CMP + 2 H+ + Diisohexadecanoylphosphatidylserine | cytosol_0 | 2.7.8.8 | fig|287.6634.peg.5943 | -
rxn10237_c0: isohexadecanoyl-phosphatidylserine decarboxylase | 2 H+ + Diisohexadecanoylphosphatidylserine <-> CO2 + Diisohexadecanoylphosphatidylethanolamine | cytosol_0 | 4.1.1.65 | fig|287.6634.peg.6219 | -
rxn10264_c0: isohexadecanoyl-CDPdiacylglycerol:sn-glycerol-3-phosphate 3-phosphatidyltransferase | Glycerol-3-phosphate + CDP-1,2-diisohexadecanoylglycerol <-> CMP + Diisohexadecanoylphosphatidylglycerophosphate | cytosol_0 | 2.7.8.5 | fig|287.6634.peg.2734 | -
rxn10270_c0: isohexadecanoyl-Phosphatidylglycerophosphate phosphohydrolase | H2O + Diisohexadecanoylphosphatidylglycerophosphate -> Phosphate + H+ + Diisohexadecanoylphosphatidylglycerol | cytosol_0 | 3.1.3.27 | fig|287.6634.peg.955 | -
rxn10258_c0: isohexadecanoyl-Diacylglycerol kinase | ATP + 1,2-Diisohexadecanoyl-sn-glycerol <-> ADP + 1,2-diisohexadecanoyl-sn-glycerol 3-phosphate | cytosol_0 | 2.7.1.107 | fig|287.6634.peg.1510 | -
rxn10210_c0: isohexadecanoyl-glycerol-3-phosphate O-acyltransferase | Glycerol-3-phosphate + fa6coa -> CoA + 1-isohexadecanoyl-sn-glycerol 3-phosphate | cytosol_0 | 2.3.1.15 | fig|287.6634.peg.1439 | -
rxn05456_c0: 14-methyl-pentadecanoyl-ACP:[acyl-carrier-protein] transferase | CoA + 2 H+ + 14-methyl-pentadecanoyl-ACP <-> fa6coa + ACP | cytosol_0 | 2.3.1.0 | fig|287.6634.peg.236 or fig|287.6634.peg.2259 | -
rxn05457_c0: Acyl carrier protein acetyltransferase | CoA + Myristoyl-ACP <-> Myristoyl-CoA + ACP | cytosol_0 | - | fig|287.6634.peg.2259 or fig|287.6634.peg.236 | -
rxn10203_c0: myristoyl-glycerol-3-phosphate O-acyltransferase | Glycerol-3-phosphate + Myristoyl-CoA -> CoA + 1-tetradecanoyl-sn-glycerol 3-phosphate | cytosol_0 | 2.3.1.15 | fig|287.6634.peg.1439 | -
rxn08084_c0: 1-tetradecanoyl-sn-glycerol 3-phosphate O-acyltransferase (n-C14:0) | H+ + Myristoyl-ACP + 1-tetradecanoyl-sn-glycerol 3-phosphate -> ACP + 1,2-ditetradecanoyl-sn-glycerol 3-phosphate | cytosol_0 | 2.3.1.51 | fig|287.6634.peg.392 | -
rxn05459_c0: stearyl-ACP:[acyl-carrier-protein] transferase | CoA + H+ + Octodecanoyl-ACP <-> strcoa + ACP | cytosol_0 | 2.3.1.3 | fig|287.6634.peg.236 or fig|287.6634.peg.2259 | -
rxn10213_c0: stearoyl-1-acylglycerol-3-phosphate O-acyltransferase | H+ + strcoa + 1-octadecanoyl-sn-glycerol 3-phosphate -> CoA + 1,2-dioctadecanoyl-sn-glycerol 3-phosphate | cytosol_0 | 2.3.1.51 | fig|287.6634.peg.392 | -
rxn08311_c0: CDP-diacylglycerol synthetase (n-C18:0) | CTP + 1,2-dioctadecanoyl-sn-glycerol 3-phosphate <-> PPi + H+ + CDP-1,2-dioctadecanoylglycerol | cytosol_0 | 2.7.7.41 | fig|287.6634.peg.1461 or fig|287.6634.peg.5267 | -
rxn09210_c0: Phosphatidylserine syntase (n-C18:0) | L-Serine + CDP-1,2-dioctadecanoylglycerol -> CMP + 2 H+ + phosphatidylserine dioctadecanoyl | cytosol_0 | 2.7.8.8 | fig|287.6634.peg.5943 | -
rxn09202_c0: Phosphatidylserine decarboxylase (n-C18:0) | 2 H+ + phosphatidylserine dioctadecanoyl <-> CO2 + phosphatidylethanolamine dioctadecanoyl | cytosol_0 | 4.1.1.65 | fig|287.6634.peg.6219 | -
rxn09113_c0: Phosphatidylglycerol synthase (n-C18:0) | Glycerol-3-phosphate + CDP-1,2-dioctadecanoylglycerol <-> CMP + Phosphatidylglycerophosphate dioctadecanoyl | cytosol_0 | 2.7.8.5 | fig|287.6634.peg.2734 | -
rxn09106_c0: phosphatidylglycerol phosphate phosphatase (n-C18:0) | H2O + Phosphatidylglycerophosphate dioctadecanoyl -> Phosphate + H+ + Phosphatidylglycerol dioctadecanoyl | cytosol_0 | 3.1.3.27 | fig|287.6634.peg.955 | -
rxn10336_c0: stearoyl-cardiolipin synthase | 2 Phosphatidylglycerol dioctadecanoyl -> Stearoylcardiolipin (B. subtilis) + Glycerol | cytosol_0 | - | unknown gene | -
rxn08299_c0: diacylglycerol kinase (n-C18:0) | ATP + 1,2-Diacyl-sn-glycerol dioctadecanoyl <-> ADP + 1,2-dioctadecanoyl-sn-glycerol 3-phosphate | cytosol_0 | 2.7.1.107 | fig|287.6634.peg.1510 | -
rxn05453_c0: 13-methyl-tetra-decanoyl-ACP:[acyl-carrier-protein] transferase | CoA + 2 H+ + 13-methyl-tetra-decanoyl-ACP <-> fa3coa + ACP | cytosol_0 | 2.3.1.0 | fig|287.6634.peg.2259 or fig|287.6634.peg.236 | -
rxn10208_c0: isopentadecanoyl-glycerol-3-phosphate O-acyltransferase | Glycerol-3-phosphate + fa3coa -> CoA + 1-isopentadecanoyl-sn-glycerol 3-phosphate | cytosol_0 | 2.3.1.15 | fig|287.6634.peg.1439 | -
rxn10217_c0: isopentadecanoyl-1-acylglycerol-3-phosphate O-acyltransferase | fa3coa + 1-isopentadecanoyl-sn-glycerol 3-phosphate -> CoA + H+ + 1,2-diisopentadecanoyl-sn-glycerol 3-phosphate | cytosol_0 | 2.3.1.51 | fig|287.6634.peg.392 | -
rxn10256_c0: isopentadecanoyl-Diacylglycerol kinase | ATP + 1,2-Diisopentadecanoyl-sn-glycerol <-> ADP + 1,2-diisopentadecanoyl-sn-glycerol 3-phosphate | cytosol_0 | 2.7.1.107 | fig|287.6634.peg.1510 | -
rxn10223_c0: isopentadecanoyl-phosphatidate cytidylyltransferase | CTP + 1,2-diisopentadecanoyl-sn-glycerol 3-phosphate <-> PPi + H+ + CDP-1,2-diisopentadecanoylglycerol | cytosol_0 | 2.7.7.41 | fig|287.6634.peg.1461 or fig|287.6634.peg.5267 | -
rxn10262_c0: isopentadecanoyl-CDPdiacylglycerol:sn-glycerol-3-phosphate 3-phosphatidyltransferase | Glycerol-3-phosphate + CDP-1,2-diisopentadecanoylglycerol <-> CMP + Diisopentadecanoylphosphatidylglycerophosphate | cytosol_0 | 2.7.8.5 | fig|287.6634.peg.2734 | -
rxn10268_c0: isopentadecanoyl-Phosphatidylglycerophosphate phosphohydrolase | H2O + Diisopentadecanoylphosphatidylglycerophosphate -> Phosphate + H+ + Diisopentadecanoylphosphatidylglycerol | cytosol_0 | 3.1.3.27 | fig|287.6634.peg.955 | -
rxn10229_c0: isopentadecanoyl-CDPdiacylglycerol-serine O-phosphatidyltransferase | L-Serine + CDP-1,2-diisopentadecanoylglycerol -> CMP + 2 H+ + Diisopentadecanoylphosphatidylserine | cytosol_0 | 2.7.8.8 | fig|287.6634.peg.5943 | -
rxn10235_c0: isopentadecanoyl-phosphatidylserine decarboxylase | 2 H+ + Diisopentadecanoylphosphatidylserine <-> CO2 + Diisopentadecanoylphosphatidylethanolamine | cytosol_0 | 4.1.1.65 | fig|287.6634.peg.6219 | -
rxn05358_c0: 2-methylbutanoyl-CoA:[acyl-carrier-protein] transferase | 2-Methylbutyryl-CoA + ACP <-> CoA + H+ + 2-methylbutyryl-ACP | cytosol_0 | 2.3.1.0 | fig|287.6634.peg.236 or fig|287.6634.peg.2259 | -
rxn05359_c0: 4-methyl-3-oxo-hexanoyl-ACP:malonyl-[acyl-carrier-protein] C-acyltransferase (decarboxylating) | Malonyl-acyl-carrierprotein- + 2-methylbutyryl-ACP -> CO2 + ACP + 4-methyl-3-oxo-hexanoyl-ACP | cytosol_0 | 2.3.1.0 | (fig|287.6634.peg.4118 or fig|287.6634.peg.2263) and fig|287.6634.peg.1771 | -
rxn05408_c0: 2-methylpropionyl-CoA:[acyl-carrier-protein] transferase | Isobutyryl-CoA + ACP <-> CoA + H+ + isobutyryl-ACP | cytosol_0 | 2.3.1.0 | fig|287.6634.peg.2259 or fig|287.6634.peg.236 | -
rxn05409_c0: 2-methylpropionyl-ACP:malonyl-[acyl-carrier-protein] C-acyltransferase (decarboxylating) | Malonyl-acyl-carrierprotein- + isobutyryl-ACP -> CO2 + ACP + 4-methyl-3-oxo-pentanoyl-ACP | cytosol_0 | 2.3.1.0 | fig|287.6634.peg.1771 and (fig|287.6634.peg.2263 or fig|287.6634.peg.4118) | -
rxn05452_c0: 14-methyl-hexa-decanoyl-ACP:[acyl-carrier-protein] transferase | CoA + 2 H+ + 14-methyl-hexa-decanoyl-ACP <-> fa12coa + ACP | cytosol_0 | 2.3.1.0 | fig|287.6634.peg.2259 or fig|287.6634.peg.236 | -
rxn10215_c0: anteisoheptadecanoyl-1-acylglycerol-3-phosphate O-acyltransferase | fa12coa + 1-anteisoheptadecanoyl-sn-glycerol 3-phosphate -> CoA + H+ + 1,2-dianteisoheptadecanoyl-sn-glycerol 3-phosphate | cytosol_0 | 2.3.1.51 | fig|287.6634.peg.392 | -
rxn10254_c0: anteisoheptadecanoyl-Diacylglycerol kinase | ATP + 1,2-Dianteisoheptadecanoyl-sn-glycerol <-> ADP + 1,2-dianteisoheptadecanoyl-sn-glycerol 3-phosphate | cytosol_0 | 2.7.1.107 | fig|287.6634.peg.1510 | -
rxn10221_c0: anteisoheptadecanoyl-phosphatidate cytidylyltransferase | CTP + 1,2-dianteisoheptadecanoyl-sn-glycerol 3-phosphate <-> PPi + H+ + CDP-1,2-dianteisoheptadecanoylglycerol | cytosol_0 | 2.7.7.41 | fig|287.6634.peg.5267 or fig|287.6634.peg.1461 | -
rxn10227_c0: anteisoheptadecanoyl-CDPdiacylglycerol-serine O-phosphatidyltransferase | L-Serine + CDP-1,2-dianteisoheptadecanoylglycerol -> CMP + 2 H+ + Dianteisoheptadecanoylphosphatidylserine | cytosol_0 | 2.7.8.8 | fig|287.6634.peg.5943 | -
rxn10233_c0: anteisoheptadecanoyl-phosphatidylserine decarboxylase | 2 H+ + Dianteisoheptadecanoylphosphatidylserine <-> CO2 + Dianteisoheptadecanoylphosphatidylethanolamine | cytosol_0 | 4.1.1.65 | fig|287.6634.peg.6219 | -
rxn10260_c0: anteisoheptadecanoyl-CDPdiacylglycerol:sn-glycerol-3-phosphate 3-phosphatidyltransferase | Glycerol-3-phosphate + CDP-1,2-dianteisoheptadecanoylglycerol <-> CMP + Dianteisoheptadecanoylphosphatidylglycerophosphate | cytosol_0 | 2.7.8.5 | fig|287.6634.peg.2734 | -
rxn10266_c0: anteisoheptadecanoyl-Phosphatidylglycerophosphate phosphohydrolase | H2O + Dianteisoheptadecanoylphosphatidylglycerophosphate -> Phosphate + H+ + Dianteisoheptadecanoylphosphatidylglycerol | cytosol_0 | 3.1.3.27 | fig|287.6634.peg.955 | -
rxn10338_c0: anteisoheptadecanoyl-cardiolipin synthase | 2 Dianteisoheptadecanoylphosphatidylglycerol -> Glycerol + Anteisoheptadecanoylcardiolipin (B. subtilis) | cytosol_0 | - | unknown gene | -
rxn10206_c0: anteisoheptadecanoyl-glycerol-3-phosphate O-acyltransferase | Glycerol-3-phosphate + fa12coa -> CoA + 1-anteisoheptadecanoyl-sn-glycerol 3-phosphate | cytosol_0 | 2.3.1.15 | fig|287.6634.peg.1439 | -
rxn05451_c0: 12-methyl-tetra-decanoyl-ACP:[acyl-carrier-protein] transferase | CoA + 2 H+ + 12-methyl-tetra-decanoyl-ACP <-> fa4coa + ACP | cytosol_0 | 2.3.1.0 | fig|287.6634.peg.2259 or fig|287.6634.peg.236 | -
rxn10209_c0: anteisopentadecanoyl-glycerol-3-phosphate O-acyltransferase | Glycerol-3-phosphate + fa4coa -> CoA + 1-anteisopentadecanoyl-sn-glycerol 3-phosphate | cytosol_0 | 2.3.1.15 | fig|287.6634.peg.1439 | -
rxn10218_c0: anteisopentadecanoyl-1-acylglycerol-3-phosphate O-acyltransferase | fa4coa + 1-anteisopentadecanoyl-sn-glycerol 3-phosphate -> CoA + H+ + 1,2-dianteisopentadecanoyl-sn-glycerol 3-phosphate | cytosol_0 | 2.3.1.51 | fig|287.6634.peg.392 | -
rxn10224_c0: anteisopentadecanoyl-phosphatidate cytidylyltransferase | CTP + 1,2-dianteisopentadecanoyl-sn-glycerol 3-phosphate <-> PPi + H+ + CDP-1,2-dianteisopentadecanoylglycerol | cytosol_0 | 2.7.7.41 | fig|287.6634.peg.5267 or fig|287.6634.peg.1461 | -
rxn10230_c0: anteisopentadecanoyl-CDPdiacylglycerol-serine O-phosphatidyltransferase | L-Serine + CDP-1,2-dianteisopentadecanoylglycerol -> CMP + 2 H+ + Dianteisopentadecanoylphosphatidylserine | cytosol_0 | 2.7.8.8 | fig|287.6634.peg.5943 | -
rxn10236_c0: anteisopentadecanoyl-phosphatidylserine decarboxylase | 2 H+ + Dianteisopentadecanoylphosphatidylserine <-> CO2 + Dianteisopentadecanoylphosphatidylethanolamine | cytosol_0 | 4.1.1.65 | fig|287.6634.peg.6219 | -
rxn10263_c0: anteisopentadecanoyl-CDPdiacylglycerol:sn-glycerol-3-phosphate 3-phosphatidyltransferase | Glycerol-3-phosphate + CDP-1,2-dianteisopentadecanoylglycerol <-> CMP + Dianteisopentadecanoylphosphatidylglycerophosphate | cytosol_0 | 2.7.8.5 | fig|287.6634.peg.2734 | -
rxn10269_c0: anteisopentadecanoyl-Phosphatidylglycerophosphate phosphohydrolase | H2O + Dianteisopentadecanoylphosphatidylglycerophosphate -> Phosphate + H+ + Dianteisopentadecanoylphosphatidylglycerol | cytosol_0 | 3.1.3.27 | fig|287.6634.peg.955 | -
rxn10257_c0: anteisopentadecanoyl-Diacylglycerol kinase | ATP + 1,2-Dianteisopentadecanoyl-sn-glycerol <-> ADP + 1,2-dianteisopentadecanoyl-sn-glycerol 3-phosphate | cytosol_0 | 2.7.1.107 | fig|287.6634.peg.1510 | -
rxn05455_c0: 12-methyl-tridecanoyl-ACP:[acyl-carrier-protein] transferase | CoA + 2 H+ + 12-methyl-tridecanoyl-ACP <-> fa1coa + ACP | cytosol_0 | 2.3.1.0 | fig|287.6634.peg.236 or fig|287.6634.peg.2259 | -
rxn10216_c0: isotetradecanoyl-1-acylglycerol-3-phosphate O-acyltransferase | fa1coa + 1-isotetradecanoyl-sn-glycerol 3-phosphate -> CoA + H+ + 1,2-diisotetradecanoyl-sn-glycerol 3-phosphate | cytosol_0 | 2.3.1.51 | fig|287.6634.peg.392 | -
rxn10222_c0: isotetradecanoyl-phosphatidate cytidylyltransferase | CTP + 1,2-diisotetradecanoyl-sn-glycerol 3-phosphate <-> PPi + H+ + CDP-1,2-diisotetradecanoylglycerol | cytosol_0 | 2.7.7.41 | fig|287.6634.peg.1461 or fig|287.6634.peg.5267 | -
rxn10228_c0: isotetradecanoyl-CDPdiacylglycerol-serine O-phosphatidyltransferase | L-Serine + CDP-1,2-diisotetradecanoylglycerol -> CMP + 2 H+ + Diisotetradecanoylphosphatidylserine | cytosol_0 | 2.7.8.8 | fig|287.6634.peg.5943 | -
rxn10234_c0: isotetradecanoyl-phosphatidylserine decarboxylase | 2 H+ + Diisotetradecanoylphosphatidylserine <-> CO2 + Diisotetradecanoylphosphatidylethanolamine | cytosol_0 | 4.1.1.65 | fig|287.6634.peg.6219 | -
rxn10261_c0: isotetradecanoyl-CDPdiacylglycerol:sn-glycerol-3-phosphate 3-phosphatidyltransferase | Glycerol-3-phosphate + CDP-1,2-diisotetradecanoylglycerol <-> CMP + Diisotetradecanoylphosphatidylglycerophosphate | cytosol_0 | 2.7.8.5 | fig|287.6634.peg.2734 | -
rxn10267_c0: isotetradecanoyl-Phosphatidylglycerophosphate phosphohydrolase | H2O + Diisotetradecanoylphosphatidylglycerophosphate -> Phosphate + H+ + Diisotetradecanoylphosphatidylglycerol | cytosol_0 | 3.1.3.27 | fig|287.6634.peg.955 | -
rxn10255_c0: isotetradecanoyl-Diacylglycerol kinase | ATP + 1,2-Diisotetradecanoyl-sn-glycerol <-> ADP + 1,2-diisotetradecanoyl-sn-glycerol 3-phosphate | cytosol_0 | 2.7.1.107 | fig|287.6634.peg.1510 | -
rxn10207_c0: isotetradecanoyl-glycerol-3-phosphate O-acyltransferase | Glycerol-3-phosphate + fa1coa -> CoA + 1-isotetradecanoyl-sn-glycerol 3-phosphate | cytosol_0 | 2.3.1.15 | fig|287.6634.peg.1439 | -
rxn05454_c0: 15-methyl-hexa-decanoyl-ACP:[acyl-carrier-protein] transferase | CoA + 2 H+ + 15-methyl-hexa-decanoyl-ACP <-> fa11coa + ACP | cytosol_0 | 2.3.1.0 | fig|287.6634.peg.2259 or fig|287.6634.peg.236 | -
rxn10205_c0: isoheptadecanoyl-glycerol-3-phosphate O-acyltransferase | Glycerol-3-phosphate + fa11coa -> CoA + 1-isoheptadecanoyl-sn-glycerol 3-phosphate | cytosol_0 | 2.3.1.15 | fig|287.6634.peg.1439 | -
rxn10214_c0: isoheptadecanoyl-1-acylglycerol-3-phosphate O-acyltransferase | fa11coa + 1-isoheptadecanoyl-sn-glycerol 3-phosphate -> CoA + H+ + 1,2-diisoheptadecanoyl-sn-glycerol 3-phosphate | cytosol_0 | 2.3.1.51 | fig|287.6634.peg.392 | -
rxn10253_c0: isoheptadecanoyl-Diacylglycerol kinase | ATP + 1,2-Diisoheptadecanoyl-sn-glycerol <-> ADP + 1,2-diisoheptadecanoyl-sn-glycerol 3-phosphate | cytosol_0 | 2.7.1.107 | fig|287.6634.peg.1510 | -
rxn10220_c0: isoheptadecanoyl-phosphatidate cytidylyltransferase | CTP + 1,2-diisoheptadecanoyl-sn-glycerol 3-phosphate <-> PPi + H+ + CDP-1,2-diisoheptadecanoylglycerol | cytosol_0 | 2.7.7.41 | fig|287.6634.peg.5267 or fig|287.6634.peg.1461 | -
rxn10226_c0: isoheptadecanoyl-CDPdiacylglycerol-serine O-phosphatidyltransferase | L-Serine + CDP-1,2-diisoheptadecanoylglycerol -> CMP + 2 H+ + Diisoheptadecanoylphosphatidylserine | cytosol_0 | 2.7.8.8 | fig|287.6634.peg.5943 | -
rxn10232_c0: isoheptadecanoyl-phosphatidylserine decarboxylase | 2 H+ + Diisoheptadecanoylphosphatidylserine <-> CO2 + Diisoheptadecanoylphosphatidylethanolamine | cytosol_0 | 4.1.1.65 | fig|287.6634.peg.6219 | -
rxn10259_c0: isoheptadecanoyl-CDPdiacylglycerol:sn-glycerol-3-phosphate 3-phosphatidyltransferase | Glycerol-3-phosphate + CDP-1,2-diisoheptadecanoylglycerol <-> CMP + Diisoheptadecanoylphosphatidylglycerophosphate | cytosol_0 | 2.7.8.5 | fig|287.6634.peg.2734 | -
rxn10265_c0: isoheptadecanoyl-Phosphatidylglycerophosphate phosphohydrolase | H2O + Diisoheptadecanoylphosphatidylglycerophosphate -> Phosphate + H+ + Diisoheptadecanoylphosphatidylglycerol | cytosol_0 | 3.1.3.27 | fig|287.6634.peg.955 | -
rxn10337_c0: isoheptadecanoyl-cardiolipin synthase | 2 Diisoheptadecanoylphosphatidylglycerol -> Isoheptadecanoylcardiolipin (B. subtilis) + Glycerol | cytosol_0 | - | unknown gene | -
rxn05383_c0: 3-methylbutanoyl-CoA:[acyl-carrier-protein] transferase | Isovaleryl-CoA + ACP <-> CoA + H+ + isovaleryl-ACP | cytosol_0 | 2.3.1.0 | fig|287.6634.peg.236 or fig|287.6634.peg.2259 | -
rxn05384_c0: 3-methylbutanoyl-ACP:malonyl-[acyl-carrier-protein] C-acyltransferase (decarboxylating) | Malonyl-acyl-carrierprotein- + isovaleryl-ACP -> CO2 + ACP + 5-methyl-3-oxo-hexanoyl-ACP | cytosol_0 | 2.3.1.0 | fig|287.6634.peg.1771 and (fig|287.6634.peg.4118 or fig|287.6634.peg.2263) | -
rxn09436_c0: fatty-acyl-ACP synthase (n-C14:0ACP), mitochondrial | H2O + ACP + CO2 + Myristoyl-ACP + 2 NADP -> 2 NADPH + Dodecanoyl-ACP + 2 H+ + Malonyl-acyl-carrierprotein- | cytosol_0 | - | unknown gene | -
rxn08083_c0: 1-tetradecanoyl-sn-glycerol 3-phosphate O-acyltransferase (n-C12:0) | H+ + Dodecanoyl-ACP + 1-dodecanoyl-sn-glycerol 3-phosphate -> ACP + 1,2-didodecanoyl-sn-glycerol 3-phosphate | cytosol_0 | 2.3.1.51 | fig|287.6634.peg.392 | -
rxn08306_c0: CDP-diacylglycerol synthetase (n-C12:0) | CTP + 1,2-didodecanoyl-sn-glycerol 3-phosphate <-> PPi + H+ + CDP-1,2-didodecanoylglycerol | cytosol_0 | 2.7.7.41 | fig|287.6634.peg.5267 or fig|287.6634.peg.1461 | -
rxn09205_c0: Phosphatidylserine syntase (n-C12:0) | L-Serine + CDP-1,2-didodecanoylglycerol -> CMP + 2 H+ + phosphatidylserine didodecanoyl | cytosol_0 | 2.7.8.8 | fig|287.6634.peg.5943 | -
rxn09197_c0: Phosphatidylserine decarboxylase (n-C12:0) | 2 H+ + phosphatidylserine didodecanoyl <-> CO2 + phosphatidylethanolamine didodecanoyl | cytosol_0 | 4.1.1.65 | fig|287.6634.peg.6219 | -
rxn09108_c0: Phosphatidylglycerol synthase (n-C12:0) | Glycerol-3-phosphate + CDP-1,2-didodecanoylglycerol <-> CMP + Phosphatidylglycerophosphate didodecanoyl | cytosol_0 | 2.7.8.5 | fig|287.6634.peg.2734 | -
rxn09101_c0: phosphatidylglycerol phosphate phosphatase (n-C14:0) | H2O + Phosphatidylglycerophosphate didodecanoyl -> Phosphate + H+ + Phosphatidylglycerol didodecanoyl | cytosol_0 | 3.1.3.27 | fig|287.6634.peg.955 | -
rxn08294_c0: diacylglycerol kinase (n-C12:0) | ATP + 1,2-Diacyl-sn-glycerol didodecanoyl <-> ADP + 1,2-didodecanoyl-sn-glycerol 3-phosphate | cytosol_0 | 2.7.1.107 | fig|287.6634.peg.1510 | -
rxn08546_c0: glycerol-3-phosphate acyltransferase (C12:0) | Glycerol-3-phosphate + Dodecanoyl-ACP -> ACP + 1-dodecanoyl-sn-glycerol 3-phosphate | cytosol_0 | 2.3.1.15 | fig|287.6634.peg.1439 | -
rxn08796_c0: Lysophospholipase L1 (2-acylglycerophosphotidate, n-C12:0) (periplasm) | H2O + 1-dodecanoyl-sn-glycerol 3-phosphate <-> H+ + Glycerol-3-phosphate + ddca | cytosol_0 | 3.1.1.5 | fig|287.6634.peg.1808 or fig|287.6634.peg.338 | -
rxn08817_c0: Lysophospholipase L2 (2-acylglycerophosphotidate, n-C12:0) | H2O + 2-dodecanoyl-sn-glycerol 3-phosphate <-> 2 H+ + Glycerol-3-phosphate + ddca | cytosol_0 | 3.1.1.5 | fig|287.6634.peg.1808 or fig|287.6634.peg.338 | -
rxn08823_c0: Lysophospholipase L2 (2-acylglycerophosphotidate, n-C18:1) | H2O + 2-octadec-11-enoyl-sn-glycerol 3-phosphate <-> 2 H+ + Glycerol-3-phosphate + octadecenoate | cytosol_0 | 3.1.1.5 | fig|287.6634.peg.338 or fig|287.6634.peg.1808 | -
rxn08802_c0: Lysophospholipase L1 (2-acylglycerophosphotidate, n-C18:1) (periplasm) | H2O + 1-octadec-11-enoyl-sn-glycerol 3-phosphate <-> 2 H+ + Glycerol-3-phosphate + octadecenoate | cytosol_0 | 3.1.1.5 | fig|287.6634.peg.338 or fig|287.6634.peg.1808 | -
rxn08799_c0: Lysophospholipase L1 (2-acylglycerophosphotidate, n-C16:0) (periplasm) | H2O + 1-hexadecanoyl-sn-glycerol 3-phosphate <-> 2 H+ + Glycerol-3-phosphate + Palmitate | cytosol_0 | 3.1.1.5 | fig|287.6634.peg.338 or fig|287.6634.peg.1808 | -
rxn08551_c0: glycerol-3-phosphate acyltransferase (C18:0) | H+ + Glycerol-3-phosphate + Octadecanoyl-ACP -> ACP + 1-octadecanoyl-sn-glycerol 3-phosphate | cytosol_0 | 2.3.1.15 | fig|287.6634.peg.1439 | -
rxn08801_c0: Lysophospholipase L1 (2-acylglycerophosphotidate, n-C18:0) (periplasm) | H2O + 1-octadecanoyl-sn-glycerol 3-phosphate <-> H+ + Glycerol-3-phosphate + ocdca | cytosol_0 | 3.1.1.5 | fig|287.6634.peg.338 or fig|287.6634.peg.1808 | -
rxn09111_c0: Phosphatidylglycerol synthase (n-C16:0) | Glycerol-3-phosphate + CDP-1,2-dihexadecanoylglycerol <-> CMP + Phosphatidylglycerophosphate dihexadecanoyl | cytosol_0 | 2.7.8.5 | fig|287.6634.peg.2734 | -
rxn09104_c0: phosphatidylglycerol phosphate phosphatase (n-C16:0) | H2O + Phosphatidylglycerophosphate dihexadecanoyl -> Phosphate + H+ + Phosphatidylglycerol dihexadecanoyl | cytosol_0 | 3.1.3.27 | fig|287.6634.peg.955 | -
rxn09114_c0: Phosphatidylglycerol synthase (n-C18:1) | Glycerol-3-phosphate + CDP-1,2-dioctadec-11-enoylglycerol <-> CMP + Phosphatidylglycerophosphate dioctadec-11-enoyl | cytosol_0 | 2.7.8.5 | fig|287.6634.peg.2734 | -
rxn09107_c0: phosphatidylglycerol phosphate phosphatase (n-C18:1) | H2O + Phosphatidylglycerophosphate dioctadec-11-enoyl -> Phosphate + H+ + Phosphatidylglycerol dioctadec-11-enoyl | cytosol_0 | 3.1.3.27 | fig|287.6634.peg.955 | -
rxn08822_c0: Lysophospholipase L2 (2-acylglycerophosphotidate, n-C18:0) | H2O + 2-octadecanoyl-sn-glycerol 3-phosphate <-> 2 H+ + Glycerol-3-phosphate + ocdca | cytosol_0 | 3.1.1.5 | fig|287.6634.peg.338 or fig|287.6634.peg.1808 | -
rxn14017_c0: sn-glycerol 3-phosphate:ubiquinone oxidoreductase | Glycerol-3-phosphate + Q <-> Glycerone-phosphate + QH2 | cytosol_0 | 1.1.5.3 | fig|287.6634.peg.6256 | -
rxn14229_c0: sn-glycerol 3-phosphate:quinone oxidoreductase | Glycerol-3-phosphate + Chinone <-> Glycerone-phosphate + Quinol | cytosol_0 | 1.1.5.3 | fig|287.6634.peg.6256 | -
rxn00743_c0: Glycerone phosphate phosphohydrolase (alkaline optimum) | H2O + Glycerone-phosphate -> Phosphate + Glycerone | cytosol_0 | 3.1.3.1, 3.1.3.2 | fig|287.6634.peg.1814 or fig|287.6634.peg.5617 | -
rxn08821_c0: Lysophospholipase L2 (2-acylglycerophosphotidate, n-C16:1) | H2O + 2-hexadec-9-enoyl-sn-glycerol 3-phosphate <-> 2 H+ + Glycerol-3-phosphate + hexadecenoate | cytosol_0 | 3.1.1.5 | fig|287.6634.peg.338 or fig|287.6634.peg.1808 | -
rxn08557_c0: glycerol-3-phosphate dehydrogenase (menaquinone-8) | Glycerol-3-phosphate + Menaquinone 8 -> Glycerone-phosphate + Menaquinol 8 | cytosol_0 | 1.1.99.5 | fig|287.6634.peg.2154 or fig|287.6634.peg.1532 | -